A KEGG organism pathway
Organism: Hydrogenophaga sp. YM1 (Prokaryotes > Bacteria > Betaproteobacteria > Hydrogenophaga)
Projected from a reference pathway through KEGG orthologs, so not all of it need apply to this organism.

## Reaction sequence 1
(1) 5-Phospho-alpha-D-ribose 1-diphosphate + L-Glutamine => 5-Phosphoribosylamine. 5-Phosphoribosylamine + Diphosphate + L-Glutamate <=> L-Glutamine + 5-Phospho-alpha-D-ribose 1-diphosphate + H2O (R01072, EC 2.4.2.14). Catalysed by amidophosphoribosyltransferase: purF (JNX00_06215).
(2) 5-Phosphoribosylamine => 5'-Phosphoribosylglycinamide. ATP + 5-Phosphoribosylamine + Glycine <=> ADP + Orthophosphate + 5'-Phosphoribosylglycinamide (R04144, EC 6.3.4.13). Catalysed by phosphoribosylamine---glycine ligase: purD (JNX00_13030).
(3) 5'-Phosphoribosylglycinamide => 5'-Phosphoribosyl-N-formylglycinamide. 10-Formyltetrahydrofolate + 5'-Phosphoribosylglycinamide <=> Tetrahydrofolate + 5'-Phosphoribosyl-N-formylglycinamide (R04325, EC 2.1.2.2). Catalysed by phosphoribosylglycinamide formyltransferase 1: JNX00_07475. Alternatively: Formate + ATP + 5'-Phosphoribosylglycinamide <=> ADP + Orthophosphate + 5'-Phosphoribosyl-N-formylglycinamide (R06974, EC 6.3.1.21). Catalysed by phosphoribosylglycinamide formyltransferase 2: purT (JNX00_18165).
(4) 5'-Phosphoribosyl-N-formylglycinamide => 2-(Formamido)-N1-(5'-phosphoribosyl)acetamidine. ATP + 5'-Phosphoribosyl-N-formylglycinamide + L-Glutamine + H2O <=> ADP + Orthophosphate + 2-(Formamido)-N1-(5'-phosphoribosyl)acetamidine + L-Glutamate (R04463, EC 6.3.5.3). Catalysed by phosphoribosylformylglycinamidine synthase: purL (JNX00_11310).
(5) 2-(Formamido)-N1-(5'-phosphoribosyl)acetamidine => Aminoimidazole ribotide. ATP + 2-(Formamido)-N1-(5'-phosphoribosyl)acetamidine <=> ADP + Orthophosphate + Aminoimidazole ribotide (R04208, EC 6.3.3.1). Catalysed by phosphoribosylformylglycinamidine cyclo-ligase: JNX00_15605.
(6) Aminoimidazole ribotide => 5-Carboxyamino-1-(5-phospho-D-ribosyl)imidazole. ATP + Aminoimidazole ribotide + HCO3- <=> ADP + Orthophosphate + 5-Carboxyamino-1-(5-phospho-D-ribosyl)imidazole (R07404, EC 6.3.4.18). Catalysed by 5-(carboxyamino)imidazole ribonucleotide synthase: JNX00_19245.
(7) 5-Carboxyamino-1-(5-phospho-D-ribosyl)imidazole <=> 1-(5-Phospho-D-ribosyl)-5-amino-4-imidazolecarboxylate (R07405, EC 5.4.99.18). Catalysed by 5-(carboxyamino)imidazole ribonucleotide mutase: purE (JNX00_19240).
(8) 1-(5-Phospho-D-ribosyl)-5-amino-4-imidazolecarboxylate <=> 1-(5'-Phosphoribosyl)-5-amino-4-(N-succinocarboxamide)-imidazole. ATP + 1-(5-Phospho-D-ribosyl)-5-amino-4-imidazolecarboxylate + L-Aspartate <=> ADP + Orthophosphate + 1-(5'-Phosphoribosyl)-5-amino-4-(N-succinocarboxamide)-imidazole (R04591, EC 6.3.2.6). Catalysed by phosphoribosylaminoimidazole-succinocarboxamide synthase: JNX00_19230.
(9) 1-(5'-Phosphoribosyl)-5-amino-4-(N-succinocarboxamide)-imidazole <=> 1-(5'-Phosphoribosyl)-5-amino-4-imidazolecarboxamide. 1-(5'-Phosphoribosyl)-5-amino-4-(N-succinocarboxamide)-imidazole <=> Fumarate + 1-(5'-Phosphoribosyl)-5-amino-4-imidazolecarboxamide (R04559, EC 4.3.2.2). Catalysed by adenylosuccinate lyase: purB (JNX00_21940).
(10) 1-(5'-Phosphoribosyl)-5-amino-4-imidazolecarboxamide => 1-(5'-Phosphoribosyl)-5-formamido-4-imidazolecarboxamide. 10-Formyltetrahydrofolate + 1-(5'-Phosphoribosyl)-5-amino-4-imidazolecarboxamide <=> Tetrahydrofolate + 1-(5'-Phosphoribosyl)-5-formamido-4-imidazolecarboxamide (R04560, EC 2.1.2.3). Catalysed by phosphoribosylaminoimidazolecarboxamide formyltransferase / IMP cyclohydrolase: purH (JNX00_16930).
(11) 1-(5'-Phosphoribosyl)-5-formamido-4-imidazolecarboxamide <=> IMP. IMP + H2O <=> 1-(5'-Phosphoribosyl)-5-formamido-4-imidazolecarboxamide (R01127, EC 3.5.4.10). Catalysed by phosphoribosylaminoimidazolecarboxamide formyltransferase / IMP cyclohydrolase: purH.

## Reaction sequence 2 (genes listed for only part of it)
(1) AMP => IMP. Reaction R00181. No gene is listed for this step.
(2) IMP => Inosine. IMP + H2O <=> Inosine + Orthophosphate (R01126, EC 3.1.3.5). Catalysed by 5'-nucleotidase: JNX00_04500; 5'/3'-nucleotidase: surE (JNX00_09705).
(3) From the substrate of step 1: AMP => Adenosine. AMP + H2O <=> Adenosine + Orthophosphate (R00183, EC 3.1.3.5). Catalysed by 5'-nucleotidase: JNX00_04500; 5'/3'-nucleotidase: surE.
(4) Adenosine => Inosine. Adenosine + H2O <=> Inosine + Ammonia (R01560, EC 3.5.4.4). Catalysed by purine-nucleoside/S-methyl-5'-thioadenosine phosphorylase / adenosine deaminase: pgeF (JNX00_14895).
(5) Inosine <=> Hypoxanthine. Inosine + Orthophosphate <=> Hypoxanthine + alpha-D-Ribose 1-phosphate (R01863, EC 2.4.2.1). Catalysed by purine-nucleoside/S-methyl-5'-thioadenosine phosphorylase / adenosine deaminase: pgeF; purine/pyrimidine-nucleoside phosphorylase: JNX00_06190.
(6) Hypoxanthine => Xanthine. Hypoxanthine + NAD+ + H2O <=> Xanthine + NADH + H+ (R01768, EC 1.17.1.4). Catalysed by xanthine dehydrogenase small subunit: xdhA (JNX00_05825); xanthine dehydrogenase large subunit: xdhB (JNX00_05820).
(7) Xanthine => Urate. Xanthine + NAD+ + H2O <=> Urate + NADH + H+ (R02103, EC 1.17.1.4). Catalysed by xanthine dehydrogenase small subunit: xdhA; xanthine dehydrogenase large subunit: xdhB.

## Reaction sequence 3
(1) IMP => Xanthosine 5'-phosphate. IMP + NAD+ + H2O <=> Xanthosine 5'-phosphate + NADH + H+ (R01130, EC 1.1.1.205). Catalysed by IMP dehydrogenase: guaB (JNX00_11740).
(2) Xanthosine 5'-phosphate => GMP. ATP + Xanthosine 5'-phosphate + Ammonia <=> AMP + Diphosphate + GMP (R01230, EC 6.3.5.2). Catalysed by GMP synthase (glutamine-hydrolysing): JNX00_11440, guaA (JNX00_11745). Alternatively: ATP + Xanthosine 5'-phosphate + L-Glutamine + H2O <=> AMP + Diphosphate + GMP + L-Glutamate (R01231, EC 6.3.5.2). Catalysed by GMP synthase (glutamine-hydrolysing): JNX00_11440, guaA.
(3) GMP <=> GDP. ATP + GMP <=> ADP + GDP (R00332, EC 2.7.4.8). Catalysed by guanylate kinase: gmk (JNX00_16285).
(4) GDP <=> GTP. ATP + GDP <=> ADP + GTP (R00330, EC 2.7.4.6). Catalysed by nucleoside-diphosphate kinase: ndk (JNX00_13585).

## Reaction sequence 4
(1) IMP => N6-(1,2-Dicarboxyethyl)-AMP. GTP + IMP + L-Aspartate <=> GDP + Orthophosphate + N6-(1,2-Dicarboxyethyl)-AMP (R01135, EC 6.3.4.4). Catalysed by adenylosuccinate synthase: JNX00_13510.
(2) N6-(1,2-Dicarboxyethyl)-AMP => AMP. N6-(1,2-Dicarboxyethyl)-AMP <=> Fumarate + AMP (R01083, EC 4.3.2.2). Catalysed by adenylosuccinate lyase: purB.
(3) AMP <=> ADP. ATP + AMP <=> 2 ADP (R00127, EC 2.7.4.3). Catalysed by adenylate kinase: adk (JNX00_13195).
(4) ADP <=> ATP. ATP + NDP <=> ADP + Nucleoside triphosphate (R00331, EC 2.7.4.6). Catalysed by nucleoside-diphosphate kinase: ndk.

## Reaction sequence 5
(1) ADP => dADP. dADP + Thioredoxin disulfide + H2O <=> Thioredoxin + ADP (R02017, EC 1.17.4.1). Catalysed by ribonucleoside-diphosphate reductase alpha chain: JNX00_05380, JNX00_06580; ribonucleoside-diphosphate reductase beta chain: JNX00_05375.
(2) dADP <=> dATP. ATP + dADP <=> ADP + dATP (R01137, EC 2.7.4.6). Catalysed by nucleoside-diphosphate kinase: ndk.
(3) New starting compound: GDP => dGDP. dGDP + Thioredoxin disulfide + H2O <=> GDP + Thioredoxin (R02019, EC 1.17.4.1). Catalysed by ribonucleoside-diphosphate reductase alpha chain: JNX00_05380, JNX00_06580; ribonucleoside-diphosphate reductase beta chain: JNX00_05375.
(4) dGDP <=> dGTP. ATP + dGDP <=> ADP + dGTP (R01857, EC 2.7.4.6). Catalysed by nucleoside-diphosphate kinase: ndk.
(5) New starting compound: CDP => dCDP. dCDP + Thioredoxin disulfide + H2O <=> Thioredoxin + CDP (R02024, EC 1.17.4.1). Catalysed by ribonucleoside-diphosphate reductase alpha chain: JNX00_05380, JNX00_06580; ribonucleoside-diphosphate reductase beta chain: JNX00_05375.
(6) dCDP => dCTP. ATP + dCDP <=> ADP + dCTP (R02326, EC 2.7.4.6). Catalysed by nucleoside-diphosphate kinase: ndk.
(7) New starting compound: UDP => dUDP. dUDP + Thioredoxin disulfide + H2O <=> Thioredoxin + UDP (R02018, EC 1.17.4.1). Catalysed by ribonucleoside-diphosphate reductase alpha chain: JNX00_05380, JNX00_06580; ribonucleoside-diphosphate reductase beta chain: JNX00_05375.
(8) dUDP => dUTP. ATP + dUDP <=> ADP + dUTP (R02331, EC 2.7.4.6). Catalysed by nucleoside-diphosphate kinase: ndk.

## Reaction sequence 6
(1) GMP => Guanosine. GMP + H2O <=> Guanosine + Orthophosphate (R01227, EC 3.1.3.5). Catalysed by 5'-nucleotidase: JNX00_04500; 5'/3'-nucleotidase: surE.
(2) Guanosine <=> Guanine. Guanosine + Orthophosphate <=> Guanine + alpha-D-Ribose 1-phosphate (R02147, EC 2.4.2.1). Catalysed by purine-nucleoside/S-methyl-5'-thioadenosine phosphorylase / adenosine deaminase: pgeF; purine/pyrimidine-nucleoside phosphorylase: JNX00_06190.
(3) Guanine => Xanthine. Guanine + H2O <=> Xanthine + Ammonia (R01676, EC 3.5.4.3). Catalysed by guanine deaminase: guaD (JNX00_05875).
(4) Xanthine => Urate. Reaction R02103 (xdhA, xdhB), as in step 7 of reaction sequence 2.

## Further reactions
  5-Hydroxyisourate => 5-Hydroxy-2-oxo-4-ureido-2,5-dihydro-1H-imidazole-5-carboxylate. 5-Hydroxyisourate + H2O <=> 5-Hydroxy-2-oxo-4-ureido-2,5-dihydro-1H-imidazole-5-carboxylate (R06601, EC 3.5.2.17). Catalysed by 5-hydroxyisourate hydrolase: uraH (JNX00_16035).
  (S)-Allantoin <=> Allantoate. (S)-Allantoin + H2O <=> Allantoate (R02425, EC 3.5.2.5). Catalysed by allantoinase: puuE (JNX00_16045).
  D-Ribose 5-phosphate => 5-Phospho-alpha-D-ribose 1-diphosphate. ATP + D-Ribose 5-phosphate <=> AMP + 5-Phospho-alpha-D-ribose 1-diphosphate (R01049, EC 2.7.6.1). Catalysed by ribose-phosphate pyrophosphokinase: JNX00_16370.
  1-(5'-Phosphoribosyl)-5-amino-4-imidazolecarboxamide <=> 5-Amino-4-imidazolecarboxyamide. 1-(5'-Phosphoribosyl)-5-amino-4-imidazolecarboxamide + Diphosphate <=> 5-Amino-4-imidazolecarboxyamide + 5-Phospho-alpha-D-ribose 1-diphosphate (R04378, EC 2.4.2.7). Catalysed by adenine phosphoribosyltransferase: JNX00_22260.
  AMP => Adenine. AMP + H2O <=> Adenine + D-Ribose 5-phosphate (R00182, EC 3.2.2.4). Catalysed by AMP nucleosidase: JNX00_18150.
  Adenine => Hypoxanthine. Adenine + H2O <=> Hypoxanthine + Ammonia (R01244, EC 3.5.4.2). Catalysed by adenine deaminase: JNX00_05860.
  dAMP <=> dADP. ATP + dAMP <=> ADP + dADP (R01547, EC 2.7.4.3). Catalysed by adenylate kinase: adk.
  dAMP <=> Deoxyadenosine. dAMP + H2O <=> Deoxyadenosine + Orthophosphate (R02088, EC 3.1.3.5). Catalysed by 5'-nucleotidase: JNX00_04500; 5'/3'-nucleotidase: surE.
  AMP <=> Adenine. AMP + Diphosphate <=> Adenine + 5-Phospho-alpha-D-ribose 1-diphosphate (R00190, EC 2.4.2.7). Catalysed by adenine phosphoribosyltransferase: JNX00_22260.
  Adenosine <=> AMP. ATP + Adenosine <=> ADP + AMP (R00185, EC 2.7.1.20). Catalysed by adenosine kinase: JNX00_05365.
  Adenosine <=> Adenine. Adenosine + Orthophosphate <=> Adenine + alpha-D-Ribose 1-phosphate (R01561, EC 2.4.2.1). Catalysed by purine-nucleoside/S-methyl-5'-thioadenosine phosphorylase / adenosine deaminase: pgeF; purine/pyrimidine-nucleoside phosphorylase: JNX00_06190.
  Xanthosine 5'-phosphate => Xanthosine. Xanthosine 5'-phosphate + H2O <=> Xanthosine + Orthophosphate (R02719, EC 3.1.3.5). Catalysed by 5'-nucleotidase: JNX00_04500; 5'/3'-nucleotidase: surE.
  Xanthosine <=> Xanthine. Xanthosine + Orthophosphate <=> Xanthine + alpha-D-Ribose 1-phosphate (R02297, EC 2.4.2.1). Catalysed by purine/pyrimidine-nucleoside phosphorylase: JNX00_06190.
  (S)-Allantoin <=> (R)(-)-Allantoin (R03925, EC 5.1.99.3). Catalysed by allantoin racemase: JNX00_00130.
  Urea => HCO3- + Ammonia. Urea + 2 H2O <=> HCO3- + 2 Ammonia (R13420, EC 3.5.1.5). Catalysed by urease subunit alpha: ureC (JNX00_16205); urease subunit beta: JNX00_16200; urease subunit gamma: JNX00_16190.
  P1,P4-Bis(5'-adenosyl)tetraphosphate => ADP. P1,P4-Bis(5'-adenosyl)tetraphosphate + H2O <=> 2 ADP (R00125, EC 3.6.1.41). Catalysed by bis(5'-nucleosyl)-tetraphosphatase (symmetrical): JNX00_05945.
  ATP => 3',5'-Cyclic AMP. ATP <=> 3',5'-Cyclic AMP + Diphosphate (R00089, EC 4.6.1.1). Catalysed by adenylate cyclase: JNX00_11920.
  3',5'-Cyclic AMP => AMP. 3',5'-Cyclic AMP + H2O <=> AMP (R00191, EC 3.1.4.53). Catalysed by 3',5'-cyclic-AMP phosphodiesterase: JNX00_15315.
  GMP => IMP. IMP + Ammonia + NADP+ <=> GMP + NADPH + H+ (R01134, EC 1.7.1.7). Catalysed by GMP reductase: JNX00_06715.
  dGTP => dGMP. dGTP + H2O <=> dGMP + Diphosphate (R01855, EC 3.6.1.-). Catalysed by XTP/dITP diphosphohydrolase: rdgB (JNX00_16260).
  dGMP <=> Deoxyguanosine. dGMP + H2O <=> Deoxyguanosine + Orthophosphate (R01968, EC 3.1.3.5). Catalysed by 5'-nucleotidase: JNX00_04500; 5'/3'-nucleotidase: surE.
  dGMP <=> dGDP. ATP + dGMP <=> ADP + dGDP (R02090, EC 2.7.4.8). Catalysed by guanylate kinase: gmk.
  N6-Succino-2-amino-2'-deoxyadenylate => dZMP. N6-Succino-2-amino-2'-deoxyadenylate <=> dZMP + Fumarate (R12851, EC 4.3.2.2). Catalysed by adenylosuccinate lyase: purB.
  dZMP => dZDP. dZMP + ATP <=> dZDP + ADP (R12852, EC 2.7.4.8). Catalysed by guanylate kinase: gmk.
  dZDP => dZTP. dZDP + ATP <=> dZTP + ADP (R12853, EC 2.7.4.6). Catalysed by nucleoside-diphosphate kinase: ndk.
  dGTP => Deoxyguanosine. dGTP + H2O <=> Deoxyguanosine + Triphosphate (R01856, EC 3.1.5.1). Catalysed by dGTPase: JNX00_04800.
  GTP => Guanosine 3'-diphosphate 5'-triphosphate. ATP + GTP <=> AMP + Guanosine 3'-diphosphate 5'-triphosphate (R00429, EC 2.7.6.5). Catalysed by GTP pyrophosphokinase: JNX00_13915; GTP diphosphokinase / guanosine-3',5'-bis(diphosphate) 3'-diphosphatase: JNX00_16295.
  Guanosine 3'-diphosphate 5'-triphosphate <=> Guanosine 3',5'-bis(diphosphate). Guanosine 3'-diphosphate 5'-triphosphate + H2O <=> Guanosine 3',5'-bis(diphosphate) + Orthophosphate (R03409, EC 3.6.1.11, 3.6.1.40). Catalysed by exopolyphosphatase / guanosine-5'-triphosphate,3'-diphosphate pyrophosphatase: JNX00_09460.
  Guanosine 3',5'-bis(diphosphate) <=> GDP. Guanosine 3',5'-bis(diphosphate) + H2O <=> GDP + Diphosphate (R00336, EC 3.1.7.2). Catalysed by GTP diphosphokinase / guanosine-3',5'-bis(diphosphate) 3'-diphosphatase: JNX00_16295.
  GTP => 3',5'-Cyclic GMP. GTP <=> 3',5'-Cyclic GMP + Diphosphate (R00434, EC 4.6.1.1). Catalysed by adenylate cyclase: JNX00_11920.
  IDP <=> ITP. ATP + IDP <=> ADP + ITP (R00722, EC 2.7.4.6). Catalysed by nucleoside-diphosphate kinase: ndk.
  ITP => IMP. ITP + H2O <=> IMP + Diphosphate (R00720, EC 3.6.1.66). Catalysed by XTP/dITP diphosphohydrolase: rdgB.
  ADP-ribose => D-Ribose 5-phosphate. ADP-ribose + H2O <=> AMP + D-Ribose 5-phosphate (R01054, EC 3.6.1.13, 3.6.1.-). Catalysed by ADP-ribose diphosphatase: JNX00_15090.
  XTP => Xanthosine 5'-phosphate. XTP + H2O <=> Xanthosine 5'-phosphate + Diphosphate (R02720, EC 3.6.1.66). Catalysed by XTP/dITP diphosphohydrolase: rdgB.
  dIDP <=> dITP. ATP + dIDP <=> ADP + dITP (R03530, EC 2.7.4.6). Catalysed by nucleoside-diphosphate kinase: ndk.
  dITP => 2'-Deoxyinosine 5'-phosphate. dITP + H2O <=> 2'-Deoxyinosine 5'-phosphate + Diphosphate (R03531, EC 3.6.1.66). Catalysed by XTP/dITP diphosphohydrolase: rdgB.
  3'-AMP => Adenosine. 3'-AMP + H2O <=> Adenosine + Orthophosphate (R01562, EC 3.1.3.6). Catalysed by 5'/3'-nucleotidase: surE.
  Guanosine 3'-phosphate => Guanosine. Guanosine 3'-phosphate + H2O <=> Guanosine + Orthophosphate (R02148, EC 3.1.3.6). Catalysed by 5'/3'-nucleotidase: surE.
  Sulfate => Adenylyl sulfate. ATP + Sulfate <=> Diphosphate + Adenylyl sulfate (R00529, EC 2.7.7.4). Catalysed by sulfate adenylyltransferase subunit 1: JNX00_14525; sulfate adenylyltransferase subunit 2: cysD (JNX00_14520).

## Other genes on the map
  JNX00_10285

The pathway described above: Purine metabolism - Hydrogenophaga sp. YM1
KEGG pathway hyy00230
Class: Metabolism > Nucleotide metabolism

## Modules complete in this genome
  De novo purine biosynthesis, PRPP + glutamine => IMP (M00048)
  Adenine ribonucleotide biosynthesis, IMP => ADP,ATP (M00049)
  Guanine ribonucleotide biosynthesis, IMP => GDP,GTP (M00050)
  Deoxyribonucleotide biosynthesis, ADP/GDP/CDP/UDP => dATP/dGTP/dCTP/dUTP (M00053)
  PRPP biosynthesis, ribose-5P => PRPP (M00005)
  Guanine ribonucleotide degradation, GMP => Urate (M00959)
  Adenine ribonucleotide degradation, AMP => Urate (M00958)
